NAD phosphorylation and dephosphorylation in Acutalibacter muris
Subsystem of KB18 (AGStecher/OMM12-Resource), a genome-scale metabolic model of Acutalibacter muris. It holds 5 reactions and 1 gene.

1. Glycerone phosphate phosphohydrolase (alkaline optimum), EC 3.1.3.2
   H2O + Glycerone-phosphate => Phosphate + Glycerone  (cytosol)
   Genes: QQR31363_1

2. thiamin monophosphate phosphohydrolase, EC 3.1.3.2
   H2O + Thiamine phosphate => Phosphate + Thiamin  (cytosol)
   Genes: QQR31363_1

3. 4-Nitrophenyl phosphate phosphohydrolase, EC 3.1.3.2
   H2O + 4-Nitrophenyl phosphate => Phosphate + PNP  (cytosol)
   Genes: QQR31363_1

4. 2-Amino-4-hydroxy-6-(erythro-1,2,3-trihydroxypropyl) dihydropteridine triphosphate phosphohydrolase (alkaline optimum), EC 3.1.3.2, 3.1.3.1
   3 H2O + 7,8-Dihydroneopterin 3'-triphosphate => 2 H+ + 3 Phosphate + Dihydroneopterin  (cytosol)
   Genes: QQR31363_1

5. alkaline phosphatase, EC 3.1.3.2, 3.1.3.1
   H2O + ethylphosphate => Phosphate + Ethanol  (cytosol)
   Genes: QQR31363_1